One subsystem of blankName (QuantitativeBiology/ai-hackathon-humangem), a genome-scale metabolic model of Homo sapiens: 16 reactions and 14 genes.

1. xylitol:NADP+ oxidoreductase, EC 1.1.1.21
   D-xylose + H+ + NADPH <-> NADP+ + xylitol  (cytosol)
   Genes: AKR1B1 or AKR1B10

2. xylitol:NAD oxidoreductase, EC 1.1.1.15
   NAD+ + xylitol -> H+ + L-xylulose + NADH  (cytosol)
   Genes: PECR or MECR
   Evidence: PMID 13373783

3. Xylitol:NADP+ 4-oxidoreductase (L-xylulose-forming), EC 1.1.1.10
   H+ + L-xylulose + NADPH -> NADP+ + xylitol  (cytosol)
   Genes: DCXR
   Evidence: PMID 28341, 4397414, 6821187

4. xylitol:NAD+ 2-oxidoreductase (D-xylulose-forming), EC 1.1.1.9
   NAD+ + xylitol -> D-xylulose + H+ + NADH  (cytosol)
   Genes: SORD

5. ATP:D-xylulose 5-phosphotransferase, EC 2.7.1.17
   ADP + D-xylulose-5-phosphate + H+ <-> ATP + D-xylulose  (cytosol)
   Genes: XYLB

6. L-arabinitol:NAD+ 4-oxidoreductase (L-xylulose-forming)
   H+ + L-xylulose + NADH <-> L-arabitol + NAD+  (cytosol)

7. 3-Dehydro-L-gulonate carboxy-lyase
   3-dehydro-L-gulonate + H+ <-> CO2 + L-xylulose  (cytosol)

8. D-xylose:NADP+ 1-oxidoreductase, EC 1.1.1.179
   D-xylose + NADP+ -> D-xylonolactone + H+ + NADPH  (cytosol)
   Genes: DHDH

9. L-Arabitol:NADP+ 1-oxidoreductase, EC 1.1.1.21, 1.1.1.2
   H+ + L-arabinose + NADPH -> L-arabitol + NADP+  (cytosol)
   Genes: AKR7A2 or AKR1B1 or AKR1A1

10. L-gulonate:NADP+ 6-oxidoreductase
   glucuronate + H+ + NADPH <-> L-gulonate + NADP+  (endoplasmic reticulum)
   Genes: AKR1A1

11. L-Gulonate:NAD+ 3-oxidoreductase
   3-dehydro-L-gulonate + H+ + NADH <-> L-gulonate + NAD+  (cytosol)
   Genes: CRYL1

12. L-gulonate:NADP+ 6-oxidoreductase, EC 1.1.1.2
   glucuronate + H+ + NADPH <-> L-gulonate + NADP+  (cytosol)
   Genes: AKR1A1
   Evidence: PMID 1748675

13. ATP:D-ribulose 5-phosphotransferase
   ATP + D-ribulose -> ADP + H+ + ribulose-5-phosphate  (cytosol)
   Genes: RBKS

14. MAR08727, EC 2.4.1.117
   H2O + UDP-glucuronate -> D-glucuronate 1-phosphate + 2 H+ + UMP  (cytosol)
   Genes: ALG5

15. MAR08728
   D-glucuronate 1-phosphate + H2O -> glucuronate + Pi  (cytosol)

16. UDP-glucuronate glucuronohydrolase, EC 4.1.1.35
   H2O + UDP-glucuronate -> glucuronate + H+ + UDP  (cytosol)
   Genes: UXS1

Genes: DCXR, PECR, MECR, AKR1B1, AKR1B10, SORD, DHDH, XYLB, AKR7A2, AKR1A1, CRYL1, RBKS, ALG5, UXS1

Subsystem: Pentose and glucuronate interconversions